Integrated stress response (ISR) signaling pathway - Flavobacterium sp. SLB02
KEGG pathway flz04156
Organism: Flavobacterium sp. SLB02 (Prokaryotes > Bacteria > Bacteroidota > Flavobacterium)
Projected from a reference pathway through KEGG orthologs, so not all of it need apply to this organism.
Only part of this genome's gene assignments is listed here.
Class: Cellular Processes > Cell growth and death

Genes:
  dnaK (GIY83_11715): molecular chaperone DnaK [K04043]
  groL (GIY83_15655): chaperonin GroEL [K04077; EC 5.6.1.7]
  htpG (GIY83_23475): molecular chaperone HtpG [K04079]
